One subsystem of AGORA 1.03 Escherichia coli str. K-12 substr. MG1655, a genome-scale metabolic model of Escherichia coli str. K-12 substr. MG1655: 3 reactions and 1 gene.

1. Myo-Inositol 1-Phosphatase, EC 3.1.3.25
   H2O + 1D-myo-inositol 1-phosphate(2-) → myo-inositol + phosphate  (cytosol)
   Genes: 511145.12.peg.2634

2. Myo-Inositol 3-Phosphatase, EC 3.1.3.25
   H2O + 1D-myo-inositol 3-phosphate(2-) → myo-inositol + phosphate  (cytosol)
   Genes: 511145.12.peg.2634

3. Myo-Inositol 4-Phosphatase, EC 3.1.3.25
   H2O + 1D-myo-inositol 4-phosphate(2-) → myo-inositol + phosphate  (cytosol)
   Genes: 511145.12.peg.2634

Subsystem: Inositol phosphate metabolism